# Cardiolipin Biosynthesis CL(10:0/10:0/i-18:0/23:0) (SMP0175818, PW177510)

Organism: Homo sapiens
Category: Metabolite Pathway / Metabolic

## Summary
Cardiolipin (CL) is an important component of the inner mitochondrial membrane where it constitutes about 20% of the total lipid composition. It is essential for the optimal function of numerous enzymes that are involved in mitochondrial energy metabolism (Wikipedia). Cardiolipin biosynthesis occurs mainly in the mitochondria, but there also exists an alternative synthesis route for CDP-diacylglycerol that takes place in the endoplasmic reticulum. This second route may supplement this pathway. All membrane-localized enzymes are coloured dark green in the image. First, dihydroxyacetone phosphate (or glycerone phosphate) from glycolysis is used by the cytosolic enzyme glycerol-3-phosphate dehydrogenase [NAD(+)] to synthesize sn-glycerol 3-phosphate. Second, the mitochondrial outer membrane enzyme glycerol-3-phosphate acyltransferase esterifies an acyl-group to the sn-1 position of sn-glycerol 3-phosphate to form 1-acyl-sn-glycerol 3-phosphate (lysophosphatidic acid or LPA). Third, the enzyme 1-acyl-sn-glycerol-3-phosphate acyltransferase converts LPA into phosphatidic acid (PA or 1,2-diacyl-sn-glycerol 3-phosphate) by esterifying an acyl-group to the sn-2 position of the glycerol backbone. PA is then transferred to the inner mitochondrial membrane to continue cardiolipin synthesis. Fourth, magnesium-dependent phosphatidate cytidylyltransferase catalyzes the conversion of PA into CDP-diacylglycerol. Fifth, CDP-diacylglycerol--glycerol-3-phosphate 3-phosphatidyltransferase synthesizes phosphatidylglycerophosphate (PGP). Sixth, phosphatidylglycerophosphatase and protein-tyrosine phosphatase dephosphorylates PGP to form phosphatidylglycerol (PG). Last, cardiolipin synthase catalyzes the synthesis of cardiolipin by transferring a phosphatidyl group from a second CDP-diacylglycerol to PG. It requires a divalent metal cation cofactor.

## References
PMID 16678169, PMID 21173190, PMID 22409430, PMID 18238778, PMID 16460752, PMID 24549054, PMID 7772607, PMID 14702039, PMID 17974005